SRR9222461.asm1 (Gibbons-Lab/2021_microbiome_course_data): Amino acids and related molecules
Organism: an organism or community that the file does not name
16 reactions and 13 genes.
The model file names no subsystems; reactions are grouped by the subsystem or pathway that their identifiers have in BiGG, VMH, KEGG or MetaCyc, so a group may be only a fragment of its pathway.

reaction | equation | compartment | EC | gene rule | PMID
APATi: Tetrahydrodipicolinate acetyltransferase | Acetyl-CoA + H2O + 2,3,4,5-Tetrahydrodipicolinate <-> N Acetyl L 2 amino 6 oxopimelate + CoA | cytosol | 2.3.1.-, 2.3.1.89 | - | -
APTA1i: Acetyl L L diaminopimelate aminotransferase | N Acetyl L 2 amino 6 oxopimelate + L-Glutamate -> N6 Acetyl LL 2 6 diaminopimelate + 2-Oxoglutarate | cytosol | - | k141_32_67 | -
ADPDA: N6 acetyl LL 2 6 diaminoheptanedioate amidohydrolase | N6 Acetyl LL 2 6 diaminopimelate + H2O <-> LL-2,6-Diaminoheptanedioate + Acetate | cytosol | - | - | -
HSTPTr: Histidinol phosphate transaminase | L-Glutamate + 3-(Imidazol-4-yl)-2-oxopropyl phosphate <-> 2-Oxoglutarate + L-Histidinol phosphate | cytosol | 2.6.1.9 | k141_115_14 or k141_115_16 or k141_77_63 | -
DHAD3: Dihydroxy acid dehydratase  2 3 dihydroxy 3 methylpentanoate | (R)-2,3-Dihydroxy-3-methylpentanoate -> R 2 Oxo 3 methylpentanoate + H2O | cytosol | - | k141_133_85 | -
ILEDHr: Isoleucine dehydrogenase | H2O + L-Isoleucine + NAD+ <-> R 2 Oxo 3 methylpentanoate + H+ + NADH + Ammonium | cytosol | 1.4.1.20, 1.4.1.9 | - | -
IG3PS_1: Imidazole glycerol 3 phosphate synthase | L-Glutamine + 5-[(5-phospho-1-deoxyribulos-1-ylamino)methylideneamino]-1-(5-phosphoribosyl)imidazole-4-carboxamide -> 5-Amino-1-(5-Phospho-D-ribosyl)imidazole-4-carboxamide + D-erythro-1-(Imidazol-4-yl)glycerol 3-phosphate + L-Glutamate + H+ | cytosol | 2.4.2.-, 4.1.3.- | k141_115_12 or (k141_115_12 and k141_115_14) | -
IGPDH_1: Imidazoleglycerol phosphate dehydratase | D-erythro-1-(Imidazol-4-yl)glycerol 3-phosphate -> H2O + 3-(Imidazol-4-yl)-2-oxopropyl phosphate | cytosol | 4.2.1.19 | k141_115_15 | -
ORNTAC_1: Ornithine transacetylase | N2-Acetyl-L-ornithine + L-Glutamate <-> N-Acetyl-L-glutamate + L Ornithine | cytosol | 2.3.1.35 | k141_59_84 | -
OCBT_1: Ornithine carbamoyltransferase | Carbamoyl phosphate + L Ornithine <-> L-Citrulline + H+ + Phosphate | cytosol | 2.1.3.3 | k141_59_87 or k141_82_20 | -
METSR_R1: L methionine R oxide reductase  trdrd | L methionine R oxide + Reduced thioredoxin -> H2O + L-Methionine + Oxidized thioredoxin | cytosol | - | - | -
METSR_S1: L methionine S oxide reductase  trdrd | L Methionine S oxide + Reduced thioredoxin -> H2O + L-Methionine + Oxidized thioredoxin | cytosol | 1.8.4.13, 1.8.4.14 | - | -
PRAMPC_1: Phosphoribosyl AMP cyclohydrolase | H2O + 1-(5-Phosphoribosyl)-AMP -> 1-(5-Phosphoribosyl)-5-[(5-phosphoribosylamino)methylideneamino]imidazole-4-carboxamide | cytosol | 3.5.4.19 | k141_115_11 | -
SHSL3: O succinylhomoserine lyase  methanethiol | Methanethiol + O-Succinyl-L-homoserine -> H+ + L-Methionine + Succinate | cytosol | 4.2.99.9 | k141_80_43 | -
TRPAS1: Tryptophanase  L cysteine | L-Cysteine + H2O -> Hydrogen sulfide + Ammonium + Pyruvate | cytosol | 4.4.1.1, 4.4.1.28, 4.4.1.8 | k141_80_60 | -
UNK5: 2 keto 4 methylthiobutyrate transamination | 2-keto-4-methylthiobutyrate + L-Aspartate -> L-Methionine + Oxaloacetate | cytosol | - | k141_115_16 | -

Genes: k141_32_67, k141_133_85, k141_115_14, k141_115_16, k141_77_63, k141_115_12, k141_115_15, k141_59_87, k141_82_20, k141_59_84, k141_115_11, k141_80_43, k141_80_60